One subsystem of filtered-Reactions.tbl (DriesClose/Validation-PaRMMoSaHN), a genome-scale metabolic model of an organism or community that the file does not name: 5 reactions and 4 genes.

1. L-Tryptophan:2-oxoglutarate aminotransferase, EC 2.6.1.1, 2.6.1.57, 2.6.1.27
   2-Oxoglutarate + L-Tryptophan <=> L-Glutamate + Indolepyruvate  (cytosol)
   Genes: EABAIN_00200 or EABAIN_00975 or EABAIN_10010
   KEGG R00684; MetaNetX MNXR104947

2. L-Phenylalanine:2-oxoglutarate aminotransferase, EC 2.6.1.1, 2.6.1.57, 2.6.1.27
   2-Oxoglutarate + L-Phenylalanine <=> L-Glutamate + Phenylpyruvate  (cytosol)
   Genes: EABAIN_00200 or EABAIN_00975 or EABAIN_10010
   MetaNetX MNXR102631

3. 5-Hydroxy-L-tryptophan:2-oxoglutarate aminotransferase, EC 2.6.1.1, 2.6.1.57, 2.6.1.27
   2-Oxoglutarate + 5-Hydroxy-L-tryptophan <=> L-Glutamate + 5-Hydroxyindolepyruvate  (cytosol)
   Genes: EABAIN_00200 or EABAIN_00975 or EABAIN_10010
   MetaNetX MNXR107675

4. phenylpyruvate carboxy-lyase (phenylacetaldehyde-forming), EC 4.1.1.43
   H+ + Phenylpyruvate => CO2 + alpha-Tolualdehyde  (cytosol)
   Genes: EABAIN_00240
   MetaNetX MNXR103152

5. 3-(indol-3-yl)pyruvate carboxy-lyase [(2-indol-3-yl)acetaldehyde-forming], EC 4.1.1.43
   H+ + Indolepyruvate => CO2 + Indoleacetaldehyde  (cytosol)
   Genes: EABAIN_00240
   KEGG R01974; MetaNetX MNXR100837

Genes: EABAIN_00200, EABAIN_00975, EABAIN_10010, EABAIN_00240

Subsystem: L-phenylalanine degradation II (anaerobic)